A KEGG organism pathway
Organism: Dendronephthya gigantea (soft corals) (Eukaryotes > Animals > other Eumetazoa > Cnidarians) (part 5 of 9)
Derived from the reference map by orthology, which does not show that the pathway is active here.

## Further reactions
* Decanoyl-[acp] + Malonyl-[acyl-carrier protein] <=> 3-Oxododecanoyl-[acp]. Decanoyl-[acp] + Malonyl-[acyl-carrier protein] <=> 3-Oxododecanoyl-[acp] + CO2 + Acyl-carrier protein (R04963, EC 2.3.1.179). Catalysed by 3-oxoacyl-[acyl-carrier-protein] synthase II: 114536511.
* trans-Dodec-2-enoyl-[acp] <=> Dodecanoyl-[acyl-carrier protein]. Dodecanoyl-[acyl-carrier protein] + NADP+ <=> trans-Dodec-2-enoyl-[acp] + NADPH + H+ (R04725, EC 1.3.1.-). Catalysed by mitochondrial enoyl-[acyl-carrier protein] reductase / trans-2-enoyl-CoA reductase: 114528846.
* Dodecanoyl-[acyl-carrier protein] + Malonyl-[acyl-carrier protein] <=> 3-Oxotetradecanoyl-[acp]. Dodecanoyl-[acyl-carrier protein] + Malonyl-[acyl-carrier protein] <=> 3-Oxotetradecanoyl-[acp] + CO2 + Acyl-carrier protein (R04726, EC 2.3.1.179). Catalysed by 3-oxoacyl-[acyl-carrier-protein] synthase II: 114536511.
* trans-Tetradec-2-enoyl-[acp] <=> Tetradecanoyl-[acp]. Tetradecanoyl-[acp] + NADP+ <=> trans-Tetradec-2-enoyl-[acp] + NADPH + H+ (R04967, EC 1.3.1.-). Catalysed by mitochondrial enoyl-[acyl-carrier protein] reductase / trans-2-enoyl-CoA reductase: 114528846.
* Tetradecanoyl-[acp] + Malonyl-[acyl-carrier protein] <=> 3-Oxohexadecanoyl-[acp]. Tetradecanoyl-[acp] + Malonyl-[acyl-carrier protein] <=> 3-Oxohexadecanoyl-[acp] + CO2 + Acyl-carrier protein (R04968, EC 2.3.1.179). Catalysed by 3-oxoacyl-[acyl-carrier-protein] synthase II: 114536511.
* trans-Hexadec-2-enoyl-[acp] <=> Hexadecanoyl-[acp]. Hexadecanoyl-[acp] + NADP+ <=> trans-Hexadec-2-enoyl-[acp] + NADPH + H+ (R04970, EC 1.3.1.-). Catalysed by mitochondrial enoyl-[acyl-carrier protein] reductase / trans-2-enoyl-CoA reductase: 114528846.
* (25R)-3alpha,7alpha,12alpha-Trihydroxy-5beta-cholestan-26-oyl-CoA <=> (25S)-3alpha,7alpha,12alpha-Trihydroxy-5beta-cholestan-26-oyl-CoA (R08734, EC 5.1.99.4). Catalysed by alpha-methylacyl-CoA racemase: 114522450.
* (25R)-3alpha,7alpha-Dihydroxy-5beta-cholestanoyl-CoA <=> (25S)-3alpha,7alpha-Dihydroxy-5beta-cholestanoyl-CoA (R08739, EC 5.1.99.4). Catalysed by alpha-methylacyl-CoA racemase: 114522450.
* 4alpha-Methylfecosterol <=> 24-Methylenelophenol (R07484, EC 5.3.3.5). Catalysed by cholestenol Delta-isomerase: 114519379.
* Delta7-Avenasterol <=> 5-Dehydroavenasterol. Delta7-Avenasterol + 2 Ferrocytochrome b5 + Oxygen + 2 H+ <=> 5-Dehydroavenasterol + 2 Ferricytochrome b5 + 2 H2O (R07486, EC 1.14.19.20). Catalysed by Delta7-sterol 5-desaturase: 114523409.
* 5-Dehydroavenasterol <=> Isofucosterol (R07487, EC 1.3.1.21). Catalysed by 7-dehydrocholesterol reductase: 114531730.
* Episterol <=> 5-Dehydroepisterol. Episterol + 2 Ferrocytochrome b5 + Oxygen + 2 H+ <=> 5-Dehydroepisterol + 2 Ferricytochrome b5 + 2 H2O (R07491, EC 1.14.19.20). Catalysed by Delta7-sterol 5-desaturase: 114523409.
* 5-Dehydroepisterol <=> 24-Methylenecholesterol (R07492, EC 1.3.1.21). Catalysed by 7-dehydrocholesterol reductase: 114531730.
* (3S)-Citramalyl-CoA <=> Acetyl-CoA + Pyruvate (R00237, EC 4.1.3.25). Catalysed by (S)-citramalyl-CoA lyase: 114520722.
* 4,4-Dimethyl-5alpha-cholesta-8,14,24-trien-3beta-ol <=> 14-Demethyllanosterol. 14-Demethyllanosterol + NADP+ <=> 4,4-Dimethyl-5alpha-cholesta-8,14,24-trien-3beta-ol + NADPH + H+ (R05639, EC 1.3.1.70). Catalysed by Delta14-sterol reductase (lamin-B receptor): 114532513.
* 5alpha-Cholest-8-en-3beta-ol <=> Lathosterol. Lathosterol <=> 5alpha-Cholest-8-en-3beta-ol (R03353, EC 5.3.3.5). Catalysed by cholestenol Delta-isomerase: 114519379.
* Lathosterol <=> 7-Dehydrocholesterol. Lathosterol + 2 Ferrocytochrome b5 + Oxygen + 2 H+ <=> 7-Dehydrocholesterol + 2 Ferricytochrome b5 + 2 H2O (R07215, EC 1.14.19.20). Catalysed by Delta7-sterol 5-desaturase: 114523409.
* 7-Dehydrocholesterol <=> Cholesterol. Cholesterol + NAD+ <=> 7-Dehydrocholesterol + NADH + H+ (R01451, EC 1.3.1.21). Catalysed by 7-dehydrocholesterol reductase: 114531730.
* 7-Dehydrocholesterol <=> Cholesterol. Cholesterol + NADP+ <=> 7-Dehydrocholesterol + NADPH + H+ (R01456, EC 1.3.1.21). Catalysed by 7-dehydrocholesterol reductase: 114531730.
* OPC8-CoA <=> trans-2-Enoyl-OPC8-CoA. OPC8-CoA + FAD <=> trans-2-Enoyl-OPC8-CoA + FADH2 (R07888, EC 1.3.3.6). Catalysed by acyl-CoA oxidase: 114518834, 114523597, 114523977, 114528641.
* OPC6-CoA <=> trans-2-Enoyl-OPC6-CoA. OPC6-CoA + FAD <=> trans-2-Enoyl-OPC6-CoA + FADH2 (R07892, EC 1.3.3.6). Catalysed by acyl-CoA oxidase: 114518834, 114523597, 114523977, 114528641.
* OPC4-CoA <=> trans-2-Enoyl-OPC4-CoA. OPC4-CoA + FAD <=> trans-2-Enoyl-OPC4-CoA + FADH2 (R07896, EC 1.3.3.6). Catalysed by acyl-CoA oxidase: 114518834, 114523597, 114523977, 114528641.
* L-Phenylalanine <=> trans-Cinnamate. L-Phenylalanine <=> trans-Cinnamate + Ammonia (R00697, EC 4.3.1.24). Catalysed by phenylalanine ammonia-lyase: 114527270.
* 4-Coumarate <=> p-Coumaroyl-CoA. ATP + 4-Coumarate + CoA <=> AMP + Diphosphate + p-Coumaroyl-CoA (R01616, EC 6.2.1.12). Catalysed by 4-coumarate--CoA ligase: 114523302, 114523505.
* Pyruvate <=> Oxaloacetate. ATP + Pyruvate + HCO3- <=> ADP + Orthophosphate + Oxaloacetate (R00344, EC 6.4.1.1). Catalysed by pyruvate carboxylase: 114520322.
* Citrate <=> Acetyl-CoA. ATP + Citrate + CoA <=> ADP + Orthophosphate + Acetyl-CoA + Oxaloacetate (R00352, EC 2.3.3.8). Catalysed by ATP citrate (pro-S)-lyase: 114530732.
* (2S)-Ethylmalonyl-CoA <=> (2R)-Ethylmalonyl-CoA (R09979, EC 5.1.99.1). Catalysed by methylmalonyl-CoA/ethylmalonyl-CoA epimerase: 114522588.
* 2-Oxoglutarate <=> L-Glutamate. L-Glutamate + NADP+ + H2O <=> 2-Oxoglutarate + Ammonia + NADPH + H+ (R00248, EC 1.4.1.3). Catalysed by glutamate dehydrogenase (NAD(P)+): 114530868.
* D-Erythrose 4-phosphate + Glycerone phosphate <=> Sedoheptulose 1,7-bisphosphate. Sedoheptulose 1,7-bisphosphate <=> Glycerone phosphate + D-Erythrose 4-phosphate (R01829, EC 4.1.2.13). Catalysed by fructose-bisphosphate aldolase, class I: 114523555.
* 3-Methyl-2-oxobutanoic acid <=> L-Valine. L-Valine + 2-Oxoglutarate <=> 3-Methyl-2-oxobutanoic acid + L-Glutamate (R01214, EC 2.6.1.42). Catalysed by branched-chain amino acid aminotransferase: 114531496.
* (S)-3-Methyl-2-oxopentanoic acid <=> L-Isoleucine. L-Isoleucine + 2-Oxoglutarate <=> (S)-3-Methyl-2-oxopentanoic acid + L-Glutamate (R02199, EC 2.6.1.42). Catalysed by branched-chain amino acid aminotransferase: 114531496.
* D-Glycerate <=> 2-Phospho-D-glycerate. D-Glycerate + ATP <=> 2-Phospho-D-glycerate + ADP (R08572, EC 2.7.1.165). Catalysed by glycerate 2-kinase: 114526543.
* L-Glutamate <=> L-Glutamyl-tRNA(Glu). tRNA(Glu) + L-Glutamate + ATP <=> L-Glutamyl-tRNA(Glu) + Diphosphate + AMP (R05578, EC 6.1.1.17). Catalysed by bifunctional glutamyl/prolyl-tRNA synthetase: 114517403.
* Malonyl-[acp] methyl ester <=> 3-Ketoglutaryl-[acp] methyl ester. Malonyl-[acp] methyl ester + Malonyl-[acyl-carrier protein] <=> 3-Ketoglutaryl-[acp] methyl ester + CO2 + Acyl-carrier protein (R10115, EC 2.3.1.179). Catalysed by 3-oxoacyl-[acyl-carrier-protein] synthase II: 114536511.
* Glutaryl-[acp] methyl ester <=> 3-Ketopimeloyl-[acp] methyl ester. Glutaryl-[acp] methyl ester + Malonyl-[acyl-carrier protein] <=> 3-Ketopimeloyl-[acp] methyl ester + CO2 + Acyl-carrier protein (R10119, EC 2.3.1.179). Catalysed by 3-oxoacyl-[acyl-carrier-protein] synthase II: 114536511.
* Uridine <=> alpha-D-Ribose 1-phosphate. Uridine + Orthophosphate <=> Uracil + alpha-D-Ribose 1-phosphate (R01876, EC 2.4.2.3). Catalysed by uridine phosphorylase: 114515766.
* Riboflavin <=> FMN. ATP + Riboflavin <=> ADP + FMN (R00549, EC 2.7.1.26). Catalysed by riboflavin kinase: 114522853.
* FMN <=> FAD. ATP + FMN <=> Diphosphate + FAD (R00161, EC 2.7.7.2). Catalysed by FAD synthetase: 114524830.
* 5-Methoxy-2-methyl-3-(all-trans-polyprenyl)benzene-1,4-diol <=> 3-Demethylubiquinol. 5-Methoxy-2-methyl-3-(all-trans-polyprenyl)benzene-1,4-diol + Reduced acceptor + Oxygen <=> 3-Demethylubiquinol + Acceptor + H2O (R12067, EC 1.14.99.60). Catalysed by 3-demethoxyubiquinol 3-hydroxylase: 114519264.
* L-Cystathionine <=> L-Homocysteine. L-Cystathionine + H2O <=> L-Homocysteine + Ammonia + Pyruvate (R01286, EC 4.4.1.13). Catalysed by kynurenine---oxoglutarate transaminase / cysteine-S-conjugate beta-lyase / glutamine---phenylpyruvate transaminase: 114518840.
* L-Homocysteine <=> L-Methionine. 5-Methyltetrahydrofolate + L-Homocysteine <=> Tetrahydrofolate + L-Methionine (R00946, EC 2.1.1.13). Catalysed by 5-methyltetrahydrofolate--homocysteine methyltransferase: 114519902.
* Cob(II)yrinate a,c diamide <=> Adenosyl cobyrinate a,c diamide. 2 ATP + 2 Cob(II)yrinate a,c diamide + [Reduced NADPH---hemoprotein reductase] <=> 2 Triphosphate + 2 Adenosyl cobyrinate a,c diamide + [Oxidized NADPH---hemoprotein reductase] (R12184, EC 2.5.1.17). Catalysed by cob(I)alamin adenosyltransferase: 114520608.
* 5-Carboxy-2-pentenoyl-CoA <=> (3S)-3-Hydroxyadipyl-CoA. 5-Carboxy-2-pentenoyl-CoA + H2O <=> (3S)-3-Hydroxyadipyl-CoA (R06942, EC 4.2.1.17). Catalysed by enoyl-CoA hydratase: 114530725; enoyl-CoA hydratase / long-chain 3-hydroxyacyl-CoA dehydrogenase: 114535097.
* D-Fructose 6-phosphate <=> D-Mannose 6-phosphate. D-Mannose 6-phosphate <=> D-Fructose 6-phosphate (R00772, EC 5.3.1.8). Catalysed by mannose-6-phosphate isomerase: 114531949.
* L-Galactose <=> L-Galactono-1,4-lactone. L-Galactose + NAD+ <=> L-Galactono-1,4-lactone + NADH + H+ (R07675, EC 1.1.1.122). Catalysed by D-threo-aldose 1-dehydrogenase: 114518255.
* Oxaloacetate <=> L-Aspartate. L-Aspartate + 2-Oxoglutarate <=> Oxaloacetate + L-Glutamate (R00355, EC 2.6.1.1). Catalysed by aspartate aminotransferase, cytoplasmic: 114515897, 114516085, 114516086; aspartate aminotransferase, mitochondrial: 114517024, 114542603.
* Pyruvate <=> L-Alanine. L-Alanine + 2-Oxoglutarate <=> Pyruvate + L-Glutamate (R00258, EC 2.6.1.2). Catalysed by alanine transaminase: 114532750.
* L-Glutamate <=> N-Acetyl-L-glutamate. Acetyl-CoA + L-Glutamate <=> CoA + N-Acetyl-L-glutamate (R00259, EC 2.3.1.1). Catalysed by N-acetylglutamate synthase: 114517641, 114517682.
* 7,8-Dihydroneopterin 3'-triphosphate <=> 6-Carboxy-5,6,7,8-tetrahydropterin. 7,8-Dihydroneopterin 3'-triphosphate + H2O <=> 6-Carboxy-5,6,7,8-tetrahydropterin + Acetaldehyde + Triphosphate (R09959, EC 4.1.2.50). Catalysed by 6-pyruvoyltetrahydropterin/6-carboxytetrahydropterin synthase: 114525929.
* Acetate <=> Acetyl-CoA. ATP + Acetate + CoA <=> AMP + Diphosphate + Acetyl-CoA (R00235, EC 6.2.1.1). Catalysed by acetyl-CoA synthetase: 114528798, 114528799, 114528800, 114532547.
* L-Gulono-1,4-lactone <=> L-xylo-Hexulonolactone. L-Gulono-1,4-lactone + Oxygen <=> L-xylo-Hexulonolactone + Hydrogen peroxide (R03184, EC 1.1.3.8). Catalysed by L-gulonolactone oxidase: 114518388.
* 2-Oxo-3-hydroxy-4-phosphobutanoate <=> O-Phospho-4-hydroxy-L-threonine. O-Phospho-4-hydroxy-L-threonine + 2-Oxoglutarate <=> 2-Oxo-3-hydroxy-4-phosphobutanoate + L-Glutamate (R05085, EC 2.6.1.52). Catalysed by phosphoserine aminotransferase: 114522875.
* Pyridoxine phosphate <=> Pyridoxal phosphate. Pyridoxine phosphate + Oxygen <=> Hydrogen peroxide + Pyridoxal phosphate (R00278, EC 1.4.3.5). Catalysed by pyridoxamine 5'-phosphate oxidase: 114517275.
* Phosphoenolpyruvate <=> 3-Phosphonopyruvate (R00661, EC 5.4.2.9). Catalysed by phosphoenolpyruvate phosphomutase: 114532990.
* 3-Phosphonopyruvate <=> Phosphonoacetaldehyde. 3-Phosphonopyruvate <=> Phosphonoacetaldehyde + CO2 (R04053, EC 4.1.1.82). Catalysed by phosphonopyruvate decarboxylase: 114523267.
* Thiamin monophosphate <=> Thiamine. Thiamin monophosphate + H2O <=> Thiamine + Orthophosphate (R02135, EC 3.1.3.1, 3.1.3.100, 3.1.3.2). Catalysed by alkaline phosphatase: 114518258, 114530069, 114530070; low molecular weight phosphotyrosine protein phosphatase: 114544844; thiamine phosphate phosphatase / amino-HMP aminohydrolase: 114529074.
* Thiamine <=> Thiamin diphosphate. ATP + Thiamine <=> AMP + Thiamin diphosphate (R00619, EC 2.7.6.2). Catalysed by thiamine pyrophosphokinase: 114528550.
* 2-trans,6-trans-Farnesal <=> Farnesoic acid. 2-trans,6-trans-Farnesal + NAD+ + H2O <=> Farnesoic acid + NADH + H+ (R08146, EC 1.2.1.3). Catalysed by aldehyde dehydrogenase (NAD+): 114521378, 114521496, 114523193, 114530915.
* L-Threonine <=> 2-Oxobutanoate. L-Threonine <=> 2-Oxobutanoate + Ammonia (R00996, EC 4.3.1.19). Catalysed by threonine dehydratase: 114527795, 114539438; L-serine/L-threonine ammonia-lyase: 114520351.
* L-Cystathionine <=> L-Cysteine. L-Cystathionine + H2O <=> L-Cysteine + Ammonia + 2-Oxobutanoate (R01001, EC 4.4.1.1). Catalysed by cystathionine gamma-lyase: 114527107.
* Ammonia <=> L-Glutamine. ATP + L-Glutamate + Ammonia <=> ADP + Orthophosphate + L-Glutamine (R00253, EC 6.3.1.2). Catalysed by glutamine synthetase: 114526365, 114535924.
* (2R)-3-Sulfolactate <=> 3-Sulfopyruvate. (2R)-3-Sulfolactate + NAD+ <=> 3-Sulfopyruvate + NADH + H+ (R07136, EC 1.1.1.37). Catalysed by malate dehydrogenase: 114520069; malate dehydrogenase: 114523664.
* Ammonia <=> Carbamoyl phosphate. 2 ATP + Ammonia + CO2 + H2O <=> 2 ADP + Orthophosphate + Carbamoyl phosphate (R00149, EC 6.3.4.16). Catalysed by carbamoyl-phosphate synthase (ammonia): 114517513.
* Spermine <=> 3-Aminopropanal. Spermine + Oxygen + H2O <=> Spermidine + 3-Aminopropanal + Hydrogen peroxide (R09076, EC 1.5.3.16). Catalysed by polyamine oxidase: 114516813, 114521350, 114529443, 114535219, 114536207, 114537291, 114540637, 114541229.
* 3-Aminopropanal <=> beta-Alanine. 3-Aminopropanal + NAD+ + H2O <=> beta-Alanine + NADH + H+ (R00904, EC 1.2.1.3). Catalysed by aldehyde dehydrogenase (NAD+): 114521378, 114521496, 114523193, 114530915; aldehyde dehydrogenase family 9 member A1: 114518896; aldehyde dehydrogenase family 7 member A1: 114529315, 114541012.
* dTDP-glucose <=> dTDP-4-oxo-6-deoxy-D-glucose. dTDP-glucose <=> dTDP-4-oxo-6-deoxy-D-glucose + H2O (R06513, EC 4.2.1.46). Catalysed by dTDP-glucose 4,6-dehydratase: 114530115.
* N-Acetyl-alpha-D-galactosamine 1-phosphate <=> UDP-N-acetyl-D-galactosamine. UTP + N-Acetyl-alpha-D-galactosamine 1-phosphate <=> Diphosphate + UDP-N-acetyl-D-galactosamine (R10183, EC 2.7.7.83). Catalysed by UDP-N-acetylglucosamine/UDP-N-acetylgalactosamine diphosphorylase: 114523158.
* Androstenedione <=> Testosterone. Testosterone + NAD+ <=> Androstenedione + NADH + H+ (R01836, EC 1.1.1.239). Catalysed by 17beta-estradiol 17-dehydrogenase / 3alpha(17beta)-hydroxysteroid dehydrogenase (NAD+) / 3-oxoacyl-[acyl-carrier protein] reductase alpha subunit: 114543107.
* Testosterone <=> Dihydrotestosterone. Dihydrotestosterone + NADP+ <=> Testosterone + NADPH + H+ (R02497, EC 1.3.1.22). Catalysed by 3-oxo-5-alpha-steroid 4-dehydrogenase 3 / polyprenol reductase: 114530317.
* Cortisol <=> Cortisone. Cortisol + NADP+ <=> Cortisone + NADPH + H+ (R02836, EC 1.1.1.146). Catalysed by corticosteroid 11-beta-dehydrogenase isozyme 1: 114518992, 114531929.
* Glycerone <=> Glycerone phosphate. ATP + Glycerone <=> ADP + Glycerone phosphate (R01011, EC 2.7.1.29). Catalysed by triose/dihydroxyacetone kinase / FAD-AMP lyase (cyclizing): 114532555.
* N-Acetylserotonin <=> Melatonin. S-Adenosyl-L-methionine + N-Acetylserotonin <=> S-Adenosyl-L-homocysteine + Melatonin (R03130, EC 2.1.1.4). Catalysed by acetylserotonin O-methyltransferase: 114520633, 114533355, 114533363.
* L-Tyrosine <=> 3,4-Dihydroxy-L-phenylalanine. L-Tyrosine + Oxygen <=> 3,4-Dihydroxy-L-phenylalanine + H2O (R00731, EC 1.14.18.1). Catalysed by tyrosinase: 114521715, 114523285, 114525179, 114528374, 114528375, 114540274.
* (S)-Malate <=> Pyruvate + CO2. (S)-Malate + NADP+ <=> Pyruvate + CO2 + NADPH + H+ (R00216, EC 1.1.1.40). Catalysed by malate dehydrogenase (oxaloacetate-decarboxylating)(NADP+): 114537346.
* Sulfate <=> Adenylyl sulfate. ATP + Sulfate <=> Diphosphate + Adenylyl sulfate (R00529, EC 2.7.7.4). Catalysed by 3'-phosphoadenosine 5'-phosphosulfate synthase: 114518348.
* Adenylyl sulfate <=> 3'-Phosphoadenylyl sulfate. ATP + Adenylyl sulfate <=> ADP + 3'-Phosphoadenylyl sulfate (R00509, EC 2.7.1.25). Catalysed by 3'-phosphoadenosine 5'-phosphosulfate synthase: 114518348.
* 2,5-Dioxopentanoate <=> 2-Oxoglutarate. 2,5-Dioxopentanoate + NADP+ + H2O <=> 2-Oxoglutarate + NADPH + H+ (R00264, EC 1.2.1.3). Catalysed by aldehyde dehydrogenase (NAD+): 114521378, 114521496, 114523193, 114530915.
* 5-(2-Hydroxyethyl)-4-methylthiazole <=> 4-Methyl-5-(2-phosphooxyethyl)thiazole. ATP + 5-(2-Hydroxyethyl)-4-methylthiazole <=> ADP + 4-Methyl-5-(2-phosphooxyethyl)thiazole (R04448, EC 2.7.1.50). Catalysed by hydroxyethylthiazole kinase: 114517471, 114544037.
* Phenylpyruvate <=> L-Phenylalanine. L-Phenylalanine + 2-Oxoglutarate <=> Phenylpyruvate + L-Glutamate (R00694, EC 2.6.1.1, 2.6.1.5). Catalysed by tyrosine aminotransferase: 114516691, 114516692; aspartate aminotransferase, cytoplasmic: 114515897, 114516085, 114516086; aspartate aminotransferase, mitochondrial: 114517024, 114542603.
* L-Glutamate 5-semialdehyde <=> L-Glutamate. L-Glutamate 5-semialdehyde + NADP+ + H2O <=> L-Glutamate + NADPH + H+ (R13148, EC 1.2.1.88). Catalysed by 1-pyrroline-5-carboxylate dehydrogenase: 114518039.
* UDP-glucuronate <=> UDP-D-xylose. UDP-glucuronate <=> UDP-D-xylose + CO2 (R01384, EC 4.1.1.35). Catalysed by UDP-glucuronate decarboxylase: 114524526.
* N-Acetyl-D-glucosamine <=> N-Acetyl-D-glucosamine 6-phosphate. ATP + N-Acetyl-D-glucosamine <=> ADP + N-Acetyl-D-glucosamine 6-phosphate (R01201, EC 2.7.1.59). Catalysed by N-acetylglucosamine kinase: 114525994.
* O-Acetyl-L-serine + Hydrogen sulfide <=> L-Cysteine. O-Acetyl-L-serine + Hydrogen sulfide <=> L-Cysteine + Acetate (R00897, EC 2.5.1.47). Catalysed by cysteine synthase: 114525835.
* N-Acylsphingosine <=> Glucosylceramide. UDP-glucose + N-Acylsphingosine <=> UDP + Glucosylceramide (R01497, EC 2.4.1.80). Catalysed by ceramide glucosyltransferase: 114527830.
* Hexadecanoic acid <=> Palmitoyl-CoA. ATP + Hexadecanoic acid + CoA <=> AMP + Palmitoyl-CoA + Diphosphate (R01280, EC 6.2.1.3). Catalysed by long-chain-fatty-acid---CoA ligase: 114519471, 114524759, 114528395, 114535260, 114535261, 114536202, 114541784; long-chain-fatty-acid---CoA ligase: 114533871.
* Ubiquinone + NADH + H+ => Ubiquinol + NAD+. Ubiquinone + NADH + H+ + 4 H+ <=> Ubiquinol + NAD+ + 4 H+ (R11945, EC 7.1.1.2). Catalysed by NADH-ubiquinone oxidoreductase chain 1: ND1 (8656266); NADH-ubiquinone oxidoreductase chain 2: ND2 (8656272); NADH-ubiquinone oxidoreductase chain 3: ND3 (8656269); NADH-ubiquinone oxidoreductase chain 4: ND4 (8656274); NADH-ubiquinone oxidoreductase chain 5: ND5 (8656273); NADH dehydrogenase (ubiquinone) Fe-S protein 1: 114524148; NADH dehydrogenase (ubiquinone) Fe-S protein 2: 114528105; NADH dehydrogenase (ubiquinone) Fe-S protein 3: 114517015; NADH dehydrogenase (ubiquinone) Fe-S protein 7: 114522515; NADH dehydrogenase (ubiquinone) Fe-S protein 8: 114524043; NADH dehydrogenase (ubiquinone) flavoprotein 1: 114527550; NADH dehydrogenase (ubiquinone) flavoprotein 2: 114516464.
* Ubiquinone + Succinate <=> Ubiquinol + Fumarate (R13223, EC 1.3.5.1). Catalysed by succinate dehydrogenase (ubiquinone) flavoprotein subunit: 114526967; succinate dehydrogenase (ubiquinone) iron-sulfur subunit: 114518424.
* D-Ribose 5-phosphate <=> 5-Phospho-alpha-D-ribose 1-diphosphate. ATP + D-Ribose 5-phosphate <=> AMP + 5-Phospho-alpha-D-ribose 1-diphosphate (R01049, EC 2.7.6.1). Catalysed by ribose-phosphate pyrophosphokinase: 114524448.
* (Glc)3 (GlcNAc)2 (Man)9 (PP-Dol)1 + Protein asparagine <=> Dolichyl diphosphate + (Glc)3 (GlcNAc)2 (Man)9 (Asn)1. Protein asparagine + G00008 <=> Dolichyl diphosphate + G00009 (R05976, EC 2.4.99.18). Catalysed by dolichyl-diphosphooligosaccharide---protein glycosyltransferase: 114518581, 114527593; dolichyl-diphosphooligosaccharide---protein glycosyltransferase subunit 1 (ribophorin I): 114526147; dolichyl-diphosphooligosaccharide---protein glycosyltransferase subunit 2 (ribophorin II): 114526897; dolichyl-diphosphooligosaccharide---protein glycosyltransferase subunit DDOST/WBP1: 114518274.
* ADP + Orthophosphate <=> ATP + H2O. ATP + H2O <=> ADP + Orthophosphate (R00086, EC 3.6.1.15, 3.6.1.5). Catalysed by apyrase: 114516040; nucleoside-triphosphatase: 114524454.
* D-Ribose 5-phosphate + D-Glyceraldehyde 3-phosphate + L-Glutamine <=> Pyridoxal phosphate. D-Ribose 5-phosphate + D-Glyceraldehyde 3-phosphate + L-Glutamine <=> Pyridoxal phosphate + L-Glutamate + 3 H2O + Orthophosphate (R10089, EC 4.3.3.6). Catalysed by pyridoxal 5'-phosphate synthase pdxS subunit: 114523841; pyridoxal 5'-phosphate synthase pdxT subunit: 114523842.
* Malonyl-[acyl-carrier protein] + Hexadecanoyl-[acp] <=> 3-Oxostearoyl-[acp]. Hexadecanoyl-[acp] + Malonyl-[acyl-carrier protein] <=> 3-Oxostearoyl-[acp] + Acyl-carrier protein + CO2 (R07762, EC 2.3.1.179). Catalysed by 3-oxoacyl-[acyl-carrier-protein] synthase II: 114536511.
* Hexadecanoic acid <=> Palmitoyl-CoA. Palmitoyl-CoA + H2O <=> CoA + Hexadecanoic acid (R01274, EC 3.1.2.2, 3.1.2.22). Catalysed by acyl-coenzyme A thioesterase 1/2/4: 114517224; palmitoyl-protein thioesterase: 114516116, 114528887; acyl-coenzyme A thioesterase 7: 114518382.
* Palmitoyl-CoA + Retinol <=> CoA + Retinyl palmitate (R02367, EC 2.3.1.76). Catalysed by diacylglycerol O-acyltransferase 1: 114516678.
* Links Retinyl palmitate and Hexadecanoic acid + Retinol. Retinyl palmitate + H2O <=> Retinol + Hexadecanoic acid (R02368, EC 3.1.1.-). Catalysed by patatin-like phospholipase domain-containing protein 4: 114524561.
* Retinol <=> Retinal. Retinol + NAD+ <=> Retinal + NADH + H+ (R02124, EC 1.1.1.1, 1.1.1.105). Catalysed by S-(hydroxymethyl)glutathione dehydrogenase / alcohol dehydrogenase: 114525223; all-trans-retinol dehydrogenase (NAD+): 114518366, 114527558, 114527573.
* Links Retinol and Retinyl ester. Acyl-CoA + Retinol <=> CoA + Retinyl ester (R02366, EC 2.3.1.76). Catalysed by diacylglycerol O-acyltransferase 1: 114516678.
* 11-cis-Retinol <=> 11-cis-Retinyl palmitate. Palmitoyl-CoA + 11-cis-Retinol <=> CoA + 11-cis-Retinyl palmitate (R08381, EC 2.3.1.76). Catalysed by diacylglycerol O-acyltransferase 1: 114516678.
* Retinol <=> Retinal. Retinol + NADP+ <=> Retinal + NADPH + H+ (R08379, EC 1.1.1.300, 1.1.1.-). Catalysed by dehydrogenase/reductase SDR family member 4: 114532701; retinol dehydrogenase 8: 114515583, 114523386, 114523499; retinol dehydrogenase 12: 114519268, 114526949, 114530014, 114531946, 114537816.
* CoA <=> Acyl-carrier protein. CoA + Apo-[acyl-carrier protein] <=> Adenosine 3',5'-bisphosphate + Acyl-carrier protein (R01625, EC 2.7.8.-). Catalysed by 4'-phosphopantetheinyl transferase: 114521653, 114542063.
* Pantetheine 4'-phosphate <=> Dephospho-CoA. Dephospho-CoA + H2O <=> Pantetheine 4'-phosphate + AMP (R03036, EC 3.6.1.9). Catalysed by ectonucleotide pyrophosphatase/phosphodiesterase family member 1/3: 114527256.
* Acetyl-CoA <=> Malonyl-CoA. Malonyl-CoA <=> Acetyl-CoA + CO2 (R00233, EC 4.1.1.9). Catalysed by malonyl-CoA decarboxylase: 114534692.
* Malonyl-CoA <=> Very-long-chain 3-oxoacyl-CoA. Very-long-chain acyl-CoA + Malonyl-CoA <=> Very-long-chain 3-oxoacyl-CoA + CO2 + CoA (R10825, EC 2.3.1.199). Catalysed by elongation of very long chain fatty acids protein 4: 114522149, 114525174, 114527416, 114529533, 114531233, 114535789, 114535790, 114535795, 114540996.
* Acetoacetyl-CoA <=> Acetoacetate. Succinyl-CoA + Acetoacetate <=> Succinate + Acetoacetyl-CoA (R00410, EC 2.8.3.5). Catalysed by 3-oxoacid CoA-transferase: 114524141.
* Acetoacetyl-CoA <=> Acetoacetate. ATP + Acetoacetate + CoA <=> AMP + Diphosphate + Acetoacetyl-CoA (R01357, EC 6.2.1.16). Catalysed by acetoacetyl-CoA synthetase: 114520381.
* Cholesterol <=> 7-Dehydrocholesterol. Cholesterol + Oxygen + NADH + H+ <=> 7-Dehydrocholesterol + NAD+ + 2 H2O (R11007, EC 1.14.19.21). Catalysed by cholesterol 7-desaturase: 114530380.
* Cholesterol <=> 7-Dehydrocholesterol. Cholesterol + Oxygen + NADPH + H+ <=> 7-Dehydrocholesterol + NADP+ + 2 H2O (R11008, EC 1.14.19.21). Catalysed by cholesterol 7-desaturase: 114530380.
* Episterol <=> 5,7,24(28)-Ergostatrienol. Episterol + 2 Ferrocytochrome b5 + Oxygen + 2 H+ <=> 5,7,24(28)-Ergostatrienol + 2 Ferricytochrome b5 + 2 H2O (R07505). Catalysed by Delta7-sterol 5-desaturase: 114523409.
* Carnosine <=> beta-Alanyl-N(pi)-methyl-L-histidine. S-Adenosyl-L-methionine + Carnosine <=> S-Adenosyl-L-homocysteine + beta-Alanyl-N(pi)-methyl-L-histidine (R02144, EC 2.1.1.22). Catalysed by carnosine N-methyltransferase: 114537936.
* beta-Alanine <=> Carnosine. Carnosine + H2O <=> beta-Alanine + L-Histidine (R01166, EC 3.4.13.18). Catalysed by cytosolic nonspecific dipeptidase: 114517120.
* 3-Oxopropanoate <=> beta-Alanine. beta-Alanine + 2-Oxoglutarate <=> 3-Oxopropanoate + L-Glutamate (R00908, EC 2.6.1.19). Catalysed by 4-aminobutyrate aminotransferase / (S)-3-amino-2-methylpropionate transaminase: 114519205.
* Propanoyl-CoA <=> (S)-Methylmalonyl-CoA. (S)-Methylmalonyl-CoA <=> Propanoyl-CoA + CO2 (R00923, EC 4.1.1.-). Catalysed by ethylmalonyl-CoA/methylmalonyl-CoA decarboxylase: 114530270.
* Propanoyl-CoA <=> 2-Methylacetoacetyl-CoA. Propanoyl-CoA + Acetyl-CoA <=> CoA + 2-Methylacetoacetyl-CoA (R00927, EC 2.3.1.16). Catalysed by acetyl-CoA acyltransferase 2: 114518160; acetyl-CoA acyltransferase: 114540421, 114542419.
* Propanoyl-CoA <=> Enzyme N6-(S-propyldihydrolipoyl)lysine. Propanoyl-CoA + Enzyme N6-(dihydrolipoyl)lysine <=> CoA + Enzyme N6-(S-propyldihydrolipoyl)lysine (R10998, EC 2.3.1.168). Catalysed by 2-oxoisovalerate dehydrogenase E2 component (dihydrolipoyl transacylase): 114526289.
* 2,5-Dichloro-4-oxohex-2-enedioate <=> 2,5-Dichloro-carboxymethylenebut-2-en-4-olide. 2,5-Dichloro-carboxymethylenebut-2-en-4-olide + H2O <=> 2,5-Dichloro-4-oxohex-2-enedioate (R06835, EC 3.1.1.45). Catalysed by carboxymethylenebutenolidase: 114520569.
* L-Glutamate <=> L-Glutamine. L-Glutamine + H2O <=> L-Glutamate + Ammonia (R00256, EC 6.3.5.5). Catalysed by carbamoyl-phosphate synthase / aspartate carbamoyltransferase / dihydroorotase: 114535055, 114537690.
* 2-Oxoglutaramate <=> 2-Oxoglutarate. 2-Oxoglutaramate + H2O <=> 2-Oxoglutarate + Ammonia (R00269, EC 3.5.1.3). Catalysed by omega-amidase: 114528102.
* 2-Oxoglutarate <=> L-Glutamate. 2 L-Glutamate + NAD+ <=> L-Glutamine + 2-Oxoglutarate + NADH + H+ (R00093, EC 1.4.1.14). Catalysed by glutamate synthase (NADH): 114538313.
* L-Glutamate <=> (S)-1-Pyrroline-5-carboxylate. (S)-1-Pyrroline-5-carboxylate + NAD+ + 2 H2O <=> L-Glutamate + NADH + H+ (R00707, EC 1.2.1.88). Catalysed by 1-pyrroline-5-carboxylate dehydrogenase: 114518039.
* 2-Oxoglutarate <=> L-Glutamate. L-Glutamate + NAD+ + H2O <=> 2-Oxoglutarate + Ammonia + NADH + H+ (R00243, EC 1.4.1.3). Catalysed by glutamate dehydrogenase (NAD(P)+): 114530868.
* Glycine + 2-Oxoglutarate <=> Glyoxylate + L-Glutamate. Glycine + H2O + Oxygen <=> Glyoxylate + Ammonia + Hydrogen peroxide (R00366, EC 1.4.3.3). Catalysed by D-amino-acid oxidase: 114525721, 114531568.
* Glyoxylate <=> (4R)-4-Hydroxy-2-oxoglutarate. (4R)-4-Hydroxy-2-oxoglutarate <=> Pyruvate + Glyoxylate (R00471, EC 4.1.3.16). Catalysed by 4-hydroxy-2-oxoglutarate aldolase: 114515751.
* (4R)-4-Hydroxy-2-oxoglutarate <=> L-erythro-4-Hydroxyglutamate. L-erythro-4-Hydroxyglutamate + 2-Oxoglutarate <=> (4R)-4-Hydroxy-2-oxoglutarate + L-Glutamate (R05052, EC 2.6.1.1). Catalysed by aspartate aminotransferase, cytoplasmic: 114515897, 114516085, 114516086; aspartate aminotransferase, mitochondrial: 114517024, 114542603.
* L-erythro-4-Hydroxyglutamate <=> L-1-Pyrroline-3-hydroxy-5-carboxylate. L-1-Pyrroline-3-hydroxy-5-carboxylate + NAD+ + 2 H2O <=> L-erythro-4-Hydroxyglutamate + NADH + H+ (R04444, EC 1.2.1.88). Catalysed by 1-pyrroline-5-carboxylate dehydrogenase: 114518039.
* L-erythro-4-Hydroxyglutamate <=> L-1-Pyrroline-3-hydroxy-5-carboxylate. L-1-Pyrroline-3-hydroxy-5-carboxylate + NADP+ + 2 H2O <=> L-erythro-4-Hydroxyglutamate + NADPH + H+ (R04445, EC 1.2.1.88). Catalysed by 1-pyrroline-5-carboxylate dehydrogenase: 114518039.
* L-erythro-4-Hydroxyglutamate <=> L-4-Hydroxyglutamate semialdehyde. L-erythro-4-Hydroxyglutamate + NADH + H+ <=> L-4-Hydroxyglutamate semialdehyde + NAD+ + H2O (R05051, EC 1.2.1.88). Catalysed by 1-pyrroline-5-carboxylate dehydrogenase: 114518039.
* L-Serine + Glyoxylate <=> Glycine + Hydroxypyruvate. L-Serine + Pyruvate <=> Hydroxypyruvate + L-Alanine (R00585, EC 2.6.1.51). Catalysed by alanine-glyoxylate transaminase / serine-glyoxylate transaminase / serine-pyruvate transaminase: 114538336, 114541664.
* Pyridoxine <=> Pyridoxine phosphate. ATP + Pyridoxine <=> ADP + Pyridoxine phosphate (R01909, EC 2.7.1.35). Catalysed by pyridoxine kinase: 114533954.
* Pyridoxine <=> Pyridoxine phosphate. Pyridoxine + Orthophosphate <=> Pyridoxine phosphate + H2O (R01911, EC 3.1.3.74). Catalysed by pyridoxal phosphate phosphatase PHOSPHO2: 114524566.
* Hydroxypyruvate <=> 2-Hydroxy-3-oxopropanoate (R01394, EC 5.3.1.22). Catalysed by hydroxypyruvate isomerase: 114527190.
* Glycine <=> L-2-Amino-3-oxobutanoic acid. Acetyl-CoA + Glycine <=> CoA + L-2-Amino-3-oxobutanoic acid (R00371, EC 2.3.1.29). Catalysed by glycine C-acetyltransferase: 114523175, 114537845.
* L-Threonine <=> L-2-Amino-3-oxobutanoic acid. L-Threonine + NAD+ <=> L-2-Amino-3-oxobutanoic acid + NADH + H+ (R01465, EC 1.1.1.103). Catalysed by threonine 3-dehydrogenase: 114528841.
* L-Aspartate <=> N-Acetyl-L-aspartate. Acetyl-CoA + L-Aspartate <=> CoA + N-Acetyl-L-aspartate (R00487, EC 2.3.1.17). Catalysed by aspartate N-acetyltransferase: 114516641.
* D-Aspartate <=> Oxaloacetate. D-Aspartate + H2O + Oxygen <=> Oxaloacetate + Ammonia + Hydrogen peroxide (R00359, EC 1.4.3.1). Catalysed by D-aspartate oxidase: 114528439.
* Acetate <=> Acetyl adenylate. ATP + Acetate <=> Diphosphate + Acetyl adenylate (R00316, EC 6.2.1.1). Catalysed by acetyl-CoA synthetase: 114528798, 114528799, 114528800, 114532547.
* Acetyl adenylate <=> Acetyl-CoA. Acetyl adenylate + CoA <=> AMP + Acetyl-CoA (R00236, EC 6.2.1.1). Catalysed by acetyl-CoA synthetase: 114528798, 114528799, 114528800, 114532547.
* Acetaldehyde <=> Acetate. Acetaldehyde + NAD+ + H2O <=> Acetate + NADH + H+ (R00710, EC 1.2.1.3). Catalysed by aldehyde dehydrogenase (NAD+): 114521378, 114521496, 114523193, 114530915; aldehyde dehydrogenase family 9 member A1: 114518896; aldehyde dehydrogenase family 7 member A1: 114529315, 114541012.
* Pyruvate <=> (R)-Lactate. (R)-Lactate + 2 Ferricytochrome c <=> Pyruvate + 2 Ferrocytochrome c + 2 H+ (R00197, EC 1.1.2.4). Catalysed by D-lactate dehydrogenase (cytochrome): 114516868.
* Acetyl phosphate <=> Acetate. Acetyl phosphate + H2O <=> Acetate + Orthophosphate (R00317, EC 3.6.1.7). Catalysed by acylphosphatase: 114531631.

This pathway is Metabolic pathways - Dendronephthya gigantea (soft corals).
KEGG pathway dgt01100
